One subsystem of TFA model of The Consensus Genome-Scale Metabolic Model of Yeast (SchubertP/DeleteriousGenes), a genome-scale metabolic model of Saccharomyces cerevisiae S288C: 44 reactions and 46 genes.

1. ATP:D-fructose 6-phosphotransferase, EC 2.7.1.1
   ATP + beta-D-Fructose → ADP + H+ + beta-D-Fructose 6-phosphate + flux forward coupling for R_ABFPT  (cytoplasm)
   Genes: NGK1 [YLR446W]
   KEGG R03920; MetaNetX MNXR95167

2. mitochondrial alcohol dehydrogenase, EC 1.1.1.1
   acetaldehyde [mitochondrion] + H+ [mitochondrion] + NADH [mitochondrion] → ethanol [mitochondrion] + NAD [mitochondrion] + flux forward coupling for R_ALCD2irm [cytoplasm]
   Genes: ADH4 [YGL256W] or ADH3 [YMR083W]
   Evidence: PMID 12499363
   KEGG R00754; MetaNetX MNXR95725

3. aldehyde dehydrogenase (acetylaldehyde, NAD), EC 1.2.1.5
   acetaldehyde [mitochondrion] + H2O [mitochondrion] + NAD [mitochondrion] → acetate [mitochondrion] + 2 H+ [mitochondrion] + NADH [mitochondrion] + flux forward coupling for R_ALDD2xm [cytoplasm]
   Genes: ALD4 [YOR374W]
   Evidence: PMID 15256563
   KEGG R00710; MetaNetX MNXR95749

4. hexokinase (D-glucose:ATP), EC 2.7.1.1, 2.7.1.2
   ATP + D-glucose → ADP + D-glucose 6-phosphate + H+ + flux forward coupling for R_HEX1  (cytoplasm)
   Genes: GLK1 [YCL040W] or EMI2 [YDR516C] or HXK1 [YFR053C] or HXK2 [YGL253W] or NGK1 [YLR446W]
   Evidence: PMID 6394965
   KEGG R00299; MetaNetX MNXR100612

5. glucose-6-phosphate isomerase, EC 5.3.1.9
   D-glucose 6-phosphate → D-fructose 6-phosphate + flux forward coupling for R_PGI  (cytoplasm)
   Genes: PGI1 [YBR196C]
   Evidence: PMID 8435847
   KEGG R00771; MetaNetX MNXR106678

6. phosphofructokinase, EC 2.7.1.11
   ATP + D-fructose 6-phosphate → ADP + D-fructose 1,6-bisphosphate + H+ + flux forward coupling for R_PFK  (cytoplasm)
   Genes: PFK1 [YGR240C] and PFK2 [YMR205C]
   Evidence: PMID 3007939
   KEGG R00756; MetaNetX MNXR106666

7. fructose-bisphosphate aldolase, EC 4.1.2.13
   D-fructose 1,6-bisphosphate → dihydroxyacetone phosphate + glyceraldehyde 3-phosphate + flux forward coupling for R_FBA  (cytoplasm)
   Genes: FBA1 [YKL060C]
   Evidence: PMID 8435847
   MetaNetX MNXR124532

8. triose-phosphate isomerase, EC 5.3.1.1
   dihydroxyacetone phosphate → glyceraldehyde 3-phosphate + flux forward coupling for R_TPI  (cytoplasm)
   Genes: TPI1 [YDR050C]
   Evidence: PMID 6759603
   KEGG R01015; MetaNetX MNXR104918

9. glyceraldehyde-3-phosphate dehydrogenase, EC 1.2.1.12
   glyceraldehyde 3-phosphate + NAD + phosphate → 1,3-bisphospho-D-glycerate + H+ + NADH + flux forward coupling for R_GAPD  (cytoplasm)
   Genes: TDH3 [YGR192C] or TDH1 [YJL052W] or TDH2 [YJR009C]
   Evidence: PMID 3905788
   KEGG R01061; MetaNetX MNXR100040

10. diphosphoglyceromutase, EC 5.4.2.11
   1,3-bisphospho-D-glycerate → 2,3-bisphospho-D-glyceric acid + H+ + flux forward coupling for R_DPGM  (cytoplasm)
   Genes: GPM1 [YKL152C]
   Evidence: PMID 6313356
   KEGG R01662; MetaNetX MNXR107112

11. diphosphoglyceromutase (rev), EC 5.4.2.11
   2,3-bisphospho-D-glyceric acid + H+ → 1,3-bisphospho-D-glycerate + flux reverse coupling for R_DPGM  (cytoplasm)
   Genes: GPM1 [YKL152C]
   Evidence: PMID 6313356
   KEGG R01662; MetaNetX MNXR107112

12. phosphoglycerate kinase, EC 2.7.2.3
   1,3-bisphospho-D-glycerate + ADP ⇌ 3-phosphonato-D-glycerate(3-) + ATP  (cytoplasm)
   Genes: PGK1 [YCR012W]
   Evidence: PMID 6347186
   KEGG R01512; MetaNetX MNXR102538

13. phosphoglycerate mutase, EC 5.4.2.11
   3-phosphonato-D-glycerate(3-) ⇌ 2-phospho-D-glyceric acid  (cytoplasm)
   Genes: GPM1 [YKL152C] or YOR283W
   Evidence: PMID 3033435
   KEGG R01518; MetaNetX MNXR102547

14. enolase, EC 4.2.1.11
   2-phospho-D-glyceric acid → H2O + phosphoenolpyruvate + flux forward coupling for R_ENO  (cytoplasm)
   Genes: ENO1 [YGR254W] or ENO2 [YHR174W] or ERR3 [YMR323W] or ERR1 [YOR393W] or ERR2 [YPL281C]
   Evidence: PMID 7520111
   KEGG R00658; MetaNetX MNXR97932

15. pyruvate kinase, EC 2.7.1.40
   ADP + H+ + phosphoenolpyruvate → ATP + pyruvate + flux forward coupling for R_PYK  (cytoplasm)
   Genes: CDC19 [YAL038W] or PYK2 [YOR347C]
   Evidence: PMID 6185493
   KEGG R00200; MetaNetX MNXR103371

16. pyruvate decarboxylase, EC 4.1.1.-, 4.1.1.1, 4.1.1.43, 4.1.1.74
   H+ + pyruvate → acetaldehyde + CO2 + flux forward coupling for R_PYRDC  (cytoplasm)
   Genes: PDC6 [YGR087C] or PDC1 [YLR044C] or PDC5 [YLR134W]
   KEGG R00224; MetaNetX MNXR103379

17. alcohol dehydrogenase, (acetaldehyde to ethanol), EC 1.1.1.1
   acetaldehyde + H+ + NADH → ethanol + NAD + flux forward coupling for R_ALCD2ir  (cytoplasm)
   Genes: ADH5 [YBR145W] or ADH1 [YOL086C]
   Evidence: PMID 12499363
   KEGG R00754; MetaNetX MNXR95725

18. alcohol dehydrogenase (ethanol to acetaldehyde), EC 1.1.1.1
   ethanol + NAD → acetaldehyde + H+ + NADH + flux forward coupling for R_ALCD2x  (cytoplasm)
   Genes: ADH2 [YMR303C]
   Evidence: PMID 12702265
   KEGG R00754; MetaNetX MNXR95725

19. acetaldehyde dehydrogenase, EC 1.2.1.3
   acetaldehyde + H2O + NAD → acetate + 2 H+ + NADH + flux forward coupling for R_ALDD2x  (cytoplasm)
   Genes: ALD5 [YER073W] or HFD1 [YMR110C] or ALD2 [YMR170C] or ALD4 [YOR374W]
   KEGG R00710; MetaNetX MNXR95749

20. aldehyde dehydrogenase (acetaldehyde, NADP), EC 1.2.1.4
   acetaldehyde + H2O + NADP(+) → acetate + 2 H+ + NADPH + flux forward coupling for R_ALDD2y  (cytoplasm)
   Genes: ALD6 [YPL061W]
   Evidence: PMID 15256563
   KEGG R00711; MetaNetX MNXR95750

21. pyruvate decarboxylase (acetoin-forming), EC 4.1.1.-, 4.1.1.1, 4.1.1.43, 4.1.1.74
   acetaldehyde + H+ + pyruvate → (R)-acetoin + CO2 + flux forward coupling for R_PYRDC2  (cytoplasm)
   Genes: PDC6 [YGR087C] or PDC1 [YLR044C] or PDC5 [YLR134W]
   Evidence: PMID 12902239
   MetaNetX MNXR103380

22. enolase (rev), EC 4.2.1.11
   H2O + phosphoenolpyruvate → 2-phospho-D-glyceric acid + flux reverse coupling for R_ENO  (cytoplasm)
   Genes: ENO1 [YGR254W] or ENO2 [YHR174W] or ERR3 [YMR323W] or ERR1 [YOR393W] or ERR2 [YPL281C]
   Evidence: PMID 7520111
   KEGG R00658; MetaNetX MNXR97932

23. glyceraldehyde-3-phosphate dehydrogenase (rev), EC 1.2.1.12
   1,3-bisphospho-D-glycerate + H+ + NADH → glyceraldehyde 3-phosphate + NAD + phosphate + flux reverse coupling for R_GAPD  (cytoplasm)
   Genes: TDH3 [YGR192C] or TDH1 [YJL052W] or TDH2 [YJR009C]
   Evidence: PMID 3905788
   KEGG R01061; MetaNetX MNXR100040

24. fructose-bisphosphate aldolase (rev), EC 4.1.2.13
   dihydroxyacetone phosphate + glyceraldehyde 3-phosphate → D-fructose 1,6-bisphosphate + flux reverse coupling for R_FBA  (cytoplasm)
   Genes: FBA1 [YKL060C]
   Evidence: PMID 8435847
   MetaNetX MNXR124532

25. fructose-bisphosphatase, EC 3.1.3.11
   D-fructose 1,6-bisphosphate + H2O → D-fructose 6-phosphate + phosphate + flux forward coupling for R_FBP  (cytoplasm)
   Genes: FBP1 [YLR377C]
   KEGG R00762; MetaNetX MNXR106670

26. glucose-6-phosphate isomerase (rev), EC 5.3.1.9
   D-fructose 6-phosphate → D-glucose 6-phosphate + flux reverse coupling for R_PGI  (cytoplasm)
   Genes: PGI1 [YBR196C]
   Evidence: PMID 8435847
   KEGG R00771; MetaNetX MNXR106678

27. triose-phosphate isomerase (rev), EC 5.3.1.1
   glyceraldehyde 3-phosphate → dihydroxyacetone phosphate + flux reverse coupling for R_TPI  (cytoplasm)
   Genes: TPI1 [YDR050C]
   Evidence: PMID 6759603
   KEGG R01015; MetaNetX MNXR104918

28. D-fructose 1-phosphate D-glyceraldehyde-3-phosphate-lyase (rev), EC 4.1.2.13
   D-glyceraldehyde + dihydroxyacetone phosphate → D-fructose 1-phosphate + flux reverse coupling for R_FBA2  (cytoplasm)
   Genes: FBA1 [YKL060C]
   KEGG R02568; MetaNetX MNXR99460

29. D-fructose 1-phosphate D-glyceraldehyde-3-phosphate-lyase, EC 4.1.2.13
   D-fructose 1-phosphate → D-glyceraldehyde + dihydroxyacetone phosphate + flux forward coupling for R_FBA2  (cytoplasm)
   Genes: FBA1 [YKL060C]
   KEGG R02568; MetaNetX MNXR99460

30. sedoheptulose 1,7-bisphosphate D-glyceraldehyde-3-phosphate-lyase (rev), EC 4.1.2.13
   D-erythrose 4-phosphate + dihydroxyacetone phosphate → sedoheptulose 1,7-bisphosphate + flux reverse coupling for R_FBA3  (cytoplasm)
   Genes: FBA1 [YKL060C]
   KEGG R01829; MetaNetX MNXR99461

31. sedoheptulose 1,7-bisphosphate D-glyceraldehyde-3-phosphate-lyase, EC 4.1.2.13
   sedoheptulose 1,7-bisphosphate → D-erythrose 4-phosphate + dihydroxyacetone phosphate + flux forward coupling for R_FBA3  (cytoplasm)
   Genes: FBA1 [YKL060C]
   KEGG R01829; MetaNetX MNXR99461

32. sedoheptulose bisphosphatase, EC 3.1.3.37
   H2O + sedoheptulose 1,7-bisphosphate → phosphate + sedoheptulose 7-phosphate + flux forward coupling for R_SBP  (cytoplasm)
   Genes: SHB17 [YKR043C]
   Evidence: PMID 21663798, 22672422
   KEGG R01845; MetaNetX MNXR104279

33. ATP:D-glucosamine 6-phosphotransferase, EC 2.7.1.1
   ATP + D-Glucosamine → ADP + alpha-D-glucosamine 6-phosphate + H+  (cytoplasm)
   Genes: NGK1 [YLR446W]
   KEGG R01961; MetaNetX MNXR100613

34. hexokinase (D-mannose:ATP), EC 2.7.1.1
   ATP + D-mannose → ADP + D-mannose 6-phosphate + H+ + flux forward coupling for R_HEX4  (cytoplasm)
   Genes: HXK1 [YFR053C] or HXK2 [YGL253W] or NGK1 [YLR446W]
   KEGG R01326; MetaNetX MNXR95795

35. hexokinase (D-fructose:ATP), EC 2.7.1.1
   ATP + D-fructose → ADP + D-fructose 6-phosphate + H+ + flux forward coupling for R_HEX7  (cytoplasm)
   Genes: HXK1 [YFR053C] or HXK2 [YGL253W] or NGK1 [YLR446W]
   KEGG R00760; MetaNetX MNXR106668

36. pyruvate dehydrogenase, EC 1.2.4.1, 1.8.1.4, 2.3.1.12
   CoA + NAD + pyruvate + 0.0001 pyruvate dehydrognease E2 N6-dihydrolipoyl-L-lysine → acetyl-CoA + CO2 + NADH  (mitochondrion)
   Genes: PDB1 [YBR221C] and PDA1 [YER178W] and LPD1 [YFL018C] and PDX1 [YGR193C] and LAT1 [YNL071W]
   Evidence: PMID 8433986
   KEGG R00209; MetaNetX MNXR102425

37. phosphoenolpyruvate carboxykinase, EC 4.1.1.49
   ATP + oxaloacetate → ADP + CO2 + phosphoenolpyruvate + flux forward coupling for R_PPCK  (cytoplasm)
   Genes: PCK1 [YKR097W]
   KEGG R00341; MetaNetX MNXR103099

38. ATP:D-fructose 6-phosphotransferase, EC 2.7.1.1
   ATP + D-fructose → ADP + H+ + beta-D-Fructose 6-phosphate + flux forward coupling for R_r_4283  (cytoplasm)
   Genes: NGK1 [YLR446W]
   KEGG R00867; MetaNetX MNXR100614

39. alpha-D-Glucose 6-phosphate ketol-isomerase, EC 5.1.3.15
   alpha-D-Glucose 6-phosphate → beta-D-Glucose 6-phosphate + flux forward coupling for R_G6PI_1  (cytoplasm)
   Genes: YMR099C
   KEGG R02739; MetaNetX MNXR99911

40. alpha-D-Glucose 6-phosphate ketol-isomerase (rev), EC 5.1.3.15
   beta-D-Glucose 6-phosphate → alpha-D-Glucose 6-phosphate + flux reverse coupling for R_G6PI_1  (cytoplasm)
   Genes: YMR099C
   KEGG R02739; MetaNetX MNXR99911

41. ATP:alpha-D-glucose 6-phosphotransferase, EC 2.7.1.1
   ATP + alpha-D-Glucose → ADP + H+ + alpha-D-Glucose 6-phosphate + flux forward coupling for R_GLUKA  (cytoplasm)
   Genes: NGK1 [YLR446W]
   KEGG R01786; MetaNetX MNXR100284

42. ATP:beta-D-glucose 6-phosphotransferase, EC 2.7.1.1
   ATP + beta-D-Glucose → ADP + H+ + beta-D-Glucose 6-phosphate + flux forward coupling for R_GLUK_syn  (cytoplasm)
   Genes: NGK1 [YLR446W]
   KEGG R01600; MetaNetX MNXR107081

43. D-glucose 1-epimerase, EC 5.1.3.3
   alpha-D-Glucose → beta-D-Glucose + flux forward coupling for R_r_4750  (cytoplasm)
   Genes: GAL10 [YBR019C]
   Rhea 10264; KEGG R01602; MetaNetX MNXR107082

44. D-glucose 1-epimerase (rev), EC 5.1.3.3
   beta-D-Glucose → alpha-D-Glucose + flux reverse coupling for R_r_4750  (cytoplasm)
   Genes: GAL10 [YBR019C]
   Rhea 10264; KEGG R01602; MetaNetX MNXR107082

Genes: NGK1, ADH5, ADH1, ADH4, ADH3, ADH2, ALD5, HFD1, ALD2, ALD4, ALD6, GPM1, ENO1, ENO2, ERR3, ERR1, ERR2, FBA1, FBP1, YMR099C, TDH3, TDH1, TDH2, GLK1, EMI2, HXK1, HXK2, PDB1, PDA1, LPD1, PDX1, LAT1, PFK1, PFK2, PGI1, PGK1, YOR283W, PCK1, CDC19, PYK2, PDC6, PDC1, PDC5, SHB17, TPI1, GAL10

Subsystem: Glycolysis / gluconeogenesis